Inositol Metabolism in an organism or community that the file does not name
Subsystem of T_maritima_iLJ478 (ankueken/network_reduction_by_balanced_complexes), a genome-scale metabolic model of an organism or community that the file does not name. It holds 4 reactions.
The model file names no subsystems; reactions are grouped by the subsystem or pathway that their identifiers have in BiGG, VMH, KEGG or MetaCyc, so a group may be only a fragment of its pathway.

1. Myo-Inositol-1-phosphate synthase (MI1PS2)
   D-Glucose 6-phosphate → L-myo-Inositol 1-phosphate  (cytosol)

2. CTP:Inositol-1-phosphate cytidylyltransferase (IMPCT2)
   CTP C9H12N3O14P3 + H+ + L-myo-Inositol 1-phosphate → CDP-Inositol + Diphosphate  (cytosol)

3. Phospho-di-inositol-1-phosphate synthase (PDIPS)
   CDP-Inositol + L-myo-Inositol 1-phosphate → CMP C9H12N3O8P + H+ + Phospho-di-myo-inositol 1,1' phosphate  (cytosol)

4. Myo-inositol 1-phosphatase (IMP)
   H2O + Phospho-di-myo-inositol 1,1' phosphate → Di-myo-inositol 1,1' phosphate + Phosphate  (cytosol)